Methylobacillus flagellatus KT (ModelSEED/ProjectNotebooks): Amino sugar and nucleotide sugar metabolism
Organism: Methylobacillus flagellatus KT
6 reactions and 6 genes.
The model file names no subsystems; reactions are grouped by the subsystem or pathway that their identifiers have in BiGG, VMH, KEGG or MetaCyc, so a group may be only a fragment of its pathway.

1. D-Glucosamine 1-phosphate 1,6-phosphomutase (rxn01485), EC 5.4.2.10
   D-Glucosamine1-phosphate <-> D-Glucosamine phosphate  (cytosol)
   Genes: peg_788

2. Acetyl-CoA:D-glucosamine-1-phosphate N-acetyltransferase (rxn03638), EC 2.3.1.157
   D-Glucosamine1-phosphate + Acetyl-CoA -> CoA + N-Acetyl-D-glucosamine1-phosphate + H+  (cytosol)
   Genes: peg_2778

3. UTP:N-acetyl-alpha-D-glucosamine-1-phosphate uridylyltransferase (rxn00293), EC 2.7.7.23
   N-Acetyl-D-glucosamine1-phosphate + UTP <-> UDP-N-acetylglucosamine + PPi  (cytosol)
   Genes: peg_2778

4. UDP-N-acetyl-D-glucosamine 4-epimerase (rxn00295), EC 5.1.3.2, 5.1.3.7
   UDP-N-acetylglucosamine <-> UDP-N-acetyl-D-galactosamine  (cytosol)
   Genes: peg_1296 or peg_1300

5. Phosphoenolpyruvate:UDP-N-acetyl-D-glucosamine (rxn00461), EC 2.5.1.7
   Phosphoenolpyruvate + UDP-N-acetylglucosamine <-> Phosphate + UDP-N-acetylglucosamine enolpyruvate + H+  (cytosol)
   Genes: peg_248

6. UDP-N-acetylmuramate:NADP+ oxidoreductase (rxn02285), EC 1.1.1.158, 1.3.1.98
   UDP-N-acetylglucosamine enolpyruvate + H+ + NADPH -> NADP + UDP-MurNAc  (cytosol)
   Genes: peg_2287